# Metabolic pathways - Hymenobacter sp. PAMC 26628 (part 5 of 7)
KEGG pathway hyz01100
Organism: Hymenobacter sp. PAMC 26628 (Prokaryotes > Bacteria > Bacteroidota > Hymenobacter)
Genes are placed on KEGG's reference pathway by orthology. The organism may not use every step.

Further reactions
  2-Phosphoglycolate <=> Glycolate. 2-Phosphoglycolate + H2O <=> Glycolate + Orthophosphate (R01334, EC 3.1.3.18). Catalysed by phosphoglycolate phosphatase: AXW84_22630.
  Uridine <=> alpha-D-Ribose 1-phosphate. Uridine + Orthophosphate <=> Uracil + alpha-D-Ribose 1-phosphate (R01876, EC 2.4.2.3). Catalysed by uridine phosphorylase: AXW84_08685.
  L-Tyrosine <=> Iminoglycine. L-Tyrosine + S-Adenosyl-L-methionine + Reduced acceptor <=> Iminoglycine + 4-Cresol + 5'-Deoxyadenosine + L-Methionine + Acceptor (R10246, EC 4.1.99.19). Catalysed by 2-iminoacetate synthase: thiH (AXW84_22775).
  2-Methoxy-6-all-trans-polyprenyl-1,4-benzoquinol <=> 5-Methoxy-2-methyl-3-(all-trans-polyprenyl)benzene-1,4-diol. S-Adenosyl-L-methionine + 2-Methoxy-6-all-trans-polyprenyl-1,4-benzoquinol <=> S-Adenosyl-L-homocysteine + 5-Methoxy-2-methyl-3-(all-trans-polyprenyl)benzene-1,4-diol (R09737, EC 2.1.1.201). Catalysed by demethylmenaquinone methyltransferase / 2-methoxy-6-polyprenyl-1,4-benzoquinol methylase: AXW84_08595.
  UDP-glucose <=> UDP-glucuronate. UDP-glucose + H2O + 2 NAD+ <=> UDP-glucuronate + 2 NADH + 2 H+ (R00286, EC 1.1.1.22). Catalysed by UDPglucose 6-dehydrogenase: AXW84_04390.
  D-Xylulose <=> D-Xylulose 5-phosphate. ATP + D-Xylulose <=> ADP + D-Xylulose 5-phosphate (R01639, EC 2.7.1.17). Catalysed by xylulokinase: AXW84_06755.
  Glycine <=> Iminoglycine. Glycine + Oxygen <=> Iminoglycine + Hydrogen peroxide (R07463, EC 1.4.3.19). Catalysed by glycine oxidase: AXW84_03105.
  (Z)-But-2-ene-1,2,3-tricarboxylate <=> (2S,3R)-3-Hydroxybutane-1,2,3-tricarboxylate. (2S,3R)-3-Hydroxybutane-1,2,3-tricarboxylate <=> (Z)-But-2-ene-1,2,3-tricarboxylate + H2O (R04425, EC 4.2.1.99). Catalysed by aconitate hydratase A / 2-methylisocitrate dehydratase: AXW84_06410.
  Oxaloacetate <=> L-Aspartate. L-Aspartate + 2-Oxoglutarate <=> Oxaloacetate + L-Glutamate (R00355, EC 2.6.1.1). Catalysed by aspartate aminotransferase: AXW84_03490, AXW84_05550, AXW84_08790.
  Anthraniloyl-CoA <=> 2-Methylquinolin-4-ol. Anthraniloyl-CoA + 2 Malonyl-CoA <=> 2-Methylquinolin-4-ol + 3 CO2 + 3 CoA (R12049, EC 2.3.1.-). Catalysed by acyl carrier protein: AXW84_04085, AXW84_19245, AXW84_21770.
  Indoleglycerol phosphate <=> Indole. Indoleglycerol phosphate <=> Indole + D-Glyceraldehyde 3-phosphate (R02340, EC 4.2.1.20). Catalysed by tryptophan synthase alpha chain: AXW84_12300; tryptophan synthase beta chain: AXW84_12305.
  Acetate <=> Acetyl phosphate. ATP + Acetate <=> ADP + Acetyl phosphate (R00315, EC 2.7.2.1). Catalysed by acetate kinase: AXW84_11610.
  Acetate <=> Acetyl-CoA. ATP + Acetate + CoA <=> AMP + Diphosphate + Acetyl-CoA (R00235, EC 6.2.1.1). Catalysed by acetyl-CoA synthetase: AXW84_08885.
  L-Gulonate <=> L-Gulono-1,4-lactone. L-Gulono-1,4-lactone + H2O <=> L-Gulonate (R02933, EC 3.1.1.17). Catalysed by gluconolactonase: AXW84_07900.
  5,10-Methylenetetrahydrofolate <=> 5-Methyltetrahydrofolate. 5-Methyltetrahydrofolate + NAD+ <=> 5,10-Methylenetetrahydrofolate + NADH + H+ (R07168, EC 1.5.1.54). Catalysed by methylenetetrahydrofolate reductase (NADH): AXW84_00460.
  2-Oxo-3-hydroxy-4-phosphobutanoate <=> O-Phospho-4-hydroxy-L-threonine. O-Phospho-4-hydroxy-L-threonine + 2-Oxoglutarate <=> 2-Oxo-3-hydroxy-4-phosphobutanoate + L-Glutamate (R05085, EC 2.6.1.52). Catalysed by phosphoserine aminotransferase: AXW84_08640.
  3-Amino-2-oxopropyl phosphate <=> Pyridoxine phosphate. 3-Amino-2-oxopropyl phosphate + 1-Deoxy-D-xylulose 5-phosphate <=> Pyridoxine phosphate + Orthophosphate + 2 H2O (R05838, EC 2.6.99.2). Catalysed by pyridoxine 5-phosphate synthase: AXW84_02380.
  Pyridoxine phosphate <=> Pyridoxal phosphate. Pyridoxine phosphate + Oxygen <=> Hydrogen peroxide + Pyridoxal phosphate (R00278, EC 1.4.3.5). Catalysed by pyridoxamine 5'-phosphate oxidase: AXW84_09160.
  Thiamin monophosphate <=> Thiamine. Thiamin monophosphate + H2O <=> Thiamine + Orthophosphate (R02135, EC 3.1.3.1, 3.1.3.100). Catalysed by alkaline phosphatase: AXW84_09835; ribosome biogenesis GTPase / thiamine phosphate phosphatase: AXW84_08545.
  UDP-N-acetyl-alpha-D-glucosamine <=> UDP-2-acetamido-2,6-dideoxy-beta-L-arabino-hexos-4-ulose. UDP-N-acetyl-alpha-D-glucosamine <=> UDP-2-acetamido-2,6-dideoxy-beta-L-arabino-hexos-4-ulose + H2O (R09697, EC 4.2.1.115). Catalysed by UDP-N-acetylglucosamine 4,6-dehydratase: AXW84_10730.
  2-trans,6-trans-Farnesal <=> Farnesoic acid. 2-trans,6-trans-Farnesal + NAD+ + H2O <=> Farnesoic acid + NADH + H+ (R08146, EC 1.2.1.3). Catalysed by aldehyde dehydrogenase (NAD+): AXW84_02050.
  Uracil <=> 5,6-Dihydrouracil. 5,6-Dihydrouracil + NAD+ <=> Uracil + NADH + H+ (R00977, EC 1.3.1.1). Catalysed by dihydropyrimidine dehydrogenase (NAD+) subunit PreA: AXW84_10560.
  3-Ureidopropionate <=> beta-Alanine. 3-Ureidopropionate + H2O <=> beta-Alanine + CO2 + Ammonia (R00905, EC 3.5.1.6). Catalysed by beta-ureidopropionase / N-carbamoyl-L-amino-acid hydrolase: AXW84_05895.
  Thymine <=> (R)-5,6-Dihydrothymine. (R)-5,6-Dihydrothymine + NAD+ <=> Thymine + NADH + H+ (R11026, EC 1.3.1.1). Catalysed by dihydropyrimidine dehydrogenase (NAD+) subunit PreA: AXW84_10560.
  (R)-3-Ureidoisobutyrate <=> (R)-3-Amino-2-methylpropanoate. (R)-3-Ureidoisobutyrate + H2O <=> (R)-3-Amino-2-methylpropanoate + CO2 + Ammonia (R04666, EC 3.5.1.6). Catalysed by beta-ureidopropionase / N-carbamoyl-L-amino-acid hydrolase: AXW84_05895.
  L-Histidine <=> Urocanate. L-Histidine <=> Urocanate + Ammonia (R01168, EC 4.3.1.3). Catalysed by histidine ammonia-lyase: AXW84_07915.
  Pimeloyl-[acyl-carrier protein] <=> 8-Amino-7-oxononanoate. Pimeloyl-[acyl-carrier protein] + L-Alanine <=> 8-Amino-7-oxononanoate + Acyl-carrier protein + CO2 (R10124, EC 2.3.1.47). Catalysed by 8-amino-7-oxononanoate synthase: AXW84_19990.
  Pimeloyl-CoA <=> 8-Amino-7-oxononanoate. Pimeloyl-CoA + L-Alanine <=> 8-Amino-7-oxononanoate + CoA + CO2 (R03210, EC 2.3.1.47). Catalysed by 8-amino-7-oxononanoate synthase: AXW84_19990.
  L-Threonine <=> 2-Oxobutanoate. L-Threonine <=> 2-Oxobutanoate + Ammonia (R00996, EC 4.3.1.19). Catalysed by threonine dehydratase: AXW84_05010, AXW84_18925.
  (Gal)1 (GlcNAc)2 (S)1 <=> (Gal)1 (GlcNAc)1 (S)1. G13074 + H2O <=> G01391 + N-Acetyl-D-glucosamine (R07809, EC 3.2.1.52). Catalysed by hexosaminidase: AXW84_06630, AXW84_15785.
  (Gal)1 (GlcNAc)2 (S)2 <=> (Gal)1 (GlcNAc)1 (S)1. G13073 + H2O <=> G01391 + N-Acetyl-D-glucosamine 6-sulfate (R07810, EC 3.2.1.52). Catalysed by hexosaminidase: AXW84_06630, AXW84_15785.
  L-Cystathionine <=> L-Cysteine. L-Cystathionine + H2O <=> L-Cysteine + Ammonia + 2-Oxobutanoate (R01001, EC 4.4.1.1). Catalysed by cystathionine gamma-lyase: AXW84_16845.
  7,8-Dihydroneopterin 3'-triphosphate <=> 6-Pyruvoyltetrahydropterin. 7,8-Dihydroneopterin 3'-triphosphate <=> 6-Pyruvoyltetrahydropterin + Triphosphate (R04286, EC 4.2.3.12). Catalysed by 6-pyruvoyltetrahydropterin/6-carboxytetrahydropterin synthase: AXW84_15005, AXW84_16505.
  N-Acetyl-D-mannosamine 6-phosphate <=> N-Acetylneuraminate 9-phosphate. N-Acetylneuraminate 9-phosphate + Orthophosphate <=> N-Acetyl-D-mannosamine 6-phosphate + Phosphoenolpyruvate + H2O (R04435, EC 2.5.1.56). Catalysed by N-acetylneuraminate synthase: AXW84_01635.
  Ammonia <=> L-Glutamine. ATP + L-Glutamate + Ammonia <=> ADP + Orthophosphate + L-Glutamine (R00253, EC 6.3.1.2). Catalysed by glutamine synthetase: AXW84_07775.
  N-Acetylornithine <=> L-Ornithine. N-Acetylornithine + H2O <=> Acetate + L-Ornithine (R00669, EC 3.5.1.16). Catalysed by acetylornithine deacetylase: AXW84_07180.
  L-Arginine <=> L-Ornithine + Urea. L-Arginine + H2O <=> L-Ornithine + Urea (R00551, EC 3.5.3.1). Catalysed by arginase: AXW84_14865.
  Dihydroceramide <=> N-Acylsphingosine. Dihydroceramide + 2 Ferrocytochrome b5 + Oxygen + 2 H+ <=> N-Acylsphingosine + 2 Ferricytochrome b5 + 2 H2O (R06519, EC 1.14.19.17). Catalysed by sphingolipid 4-desaturase/C4-monooxygenase: AXW84_01985.
  L-Ribulose 5-phosphate <=> D-Xylulose 5-phosphate (R05850, EC 5.1.3.4). Catalysed by L-ribulose-5-phosphate 4-epimerase: araD (AXW84_10345).
  GTP <=> (8S)-3',8-Cyclo-7,8-dihydroguanosine 5'-triphosphate. GTP + S-Adenosyl-L-methionine + Reduced acceptor <=> (8S)-3',8-Cyclo-7,8-dihydroguanosine 5'-triphosphate + 5'-Deoxyadenosine + L-Methionine + Acceptor (R09394, EC 4.1.99.22). Catalysed by GTP 3',8-cyclase: AXW84_00495.
  (8S)-3',8-Cyclo-7,8-dihydroguanosine 5'-triphosphate <=> Precursor Z. (8S)-3',8-Cyclo-7,8-dihydroguanosine 5'-triphosphate + H2O <=> Precursor Z + Diphosphate (R11372, EC 4.6.1.17). Catalysed by cyclic pyranopterin monophosphate synthase: AXW84_00475.
  Adenylated molybdopterin <=> Molybdoenzyme molybdenum cofactor. Adenylated molybdopterin + Molybdate <=> Molybdoenzyme molybdenum cofactor + AMP + H2O (R09735, EC 2.10.1.1). Catalysed by molybdopterin molybdotransferase: AXW84_00470.
  L-Serine <=> Pyruvate. L-Serine <=> Pyruvate + Ammonia (R00220, EC 4.3.1.17, 4.3.1.19). Catalysed by L-serine dehydratase: AXW84_09210, AXW84_19320; threonine dehydratase: AXW84_05010, AXW84_18925.
  3-Aminopropanal <=> beta-Alanine. 3-Aminopropanal + NAD+ + H2O <=> beta-Alanine + NADH + H+ (R00904, EC 1.2.1.3). Catalysed by aldehyde dehydrogenase (NAD+): AXW84_02050.
  D-Glucose 1-phosphate <=> CDP-glucose. CTP + D-Glucose 1-phosphate <=> Diphosphate + CDP-glucose (R00956, EC 2.7.7.33). Catalysed by glucose-1-phosphate cytidylyltransferase: AXW84_04580.
  L-Glutamate + L-Cysteine <=> gamma-L-Glutamyl-L-cysteine. ATP + L-Glutamate + L-Cysteine <=> ADP + Orthophosphate + gamma-L-Glutamyl-L-cysteine (R00894, EC 6.3.2.2). Catalysed by glutamate---cysteine ligase / carboxylate-amine ligase: AXW84_12060.
  L-Histidine <=> Hercynine. L-Histidine + 3 S-Adenosyl-L-methionine + H+ <=> Hercynine + 3 S-Adenosyl-L-homocysteine (R01169, EC 2.1.1.44). Catalysed by L-histidine Nalpha-methyltransferase: AXW84_13805.
  1D-myo-Inositol 3-phosphate <=> myo-Inositol. 1D-myo-Inositol 3-phosphate + H2O <=> myo-Inositol + Orthophosphate (R01187, EC 3.1.3.25). Catalysed by myo-inositol-1(or 4)-monophosphatase: AXW84_19910.
  (S)-Malate <=> Pyruvate + CO2. (S)-Malate + NADP+ <=> Pyruvate + CO2 + NADPH + H+ (R00216, EC 1.1.1.40). Catalysed by malate dehydrogenase (oxaloacetate-decarboxylating)(NADP+): AXW84_18860.
  sn-Glycerol 3-phosphate <=> 1-Acyl-sn-glycerol 3-phosphate. sn-Glycerol 3-phosphate + Acyl-CoA <=> 1-Acyl-sn-glycerol 3-phosphate + CoA (R00851, EC 2.3.1.15). Catalysed by glycerol-3-phosphate O-acyltransferase / dihydroxyacetone phosphate acyltransferase: AXW84_21420.
  2,5-Dioxopentanoate <=> 2-Oxoglutarate. 2,5-Dioxopentanoate + NADP+ + H2O <=> 2-Oxoglutarate + NADPH + H+ (R00264, EC 1.2.1.3). Catalysed by aldehyde dehydrogenase (NAD+): AXW84_02050.
  3-(Methylthio)propanoate <=> 3-(Methylthio)propanoyl-CoA. ATP + 3-(Methylthio)propanoate + CoA <=> AMP + Diphosphate + 3-(Methylthio)propanoyl-CoA (R10820, EC 6.2.1.44). Catalysed by 3-(methylthio)propionyl---CoA ligase: AXW84_15095.
  1,6-Anhydro-N-acetyl-beta-muramate <=> N-Acetylmuramic acid 6-phosphate. ATP + 1,6-Anhydro-N-acetyl-beta-muramate + H2O <=> ADP + N-Acetylmuramic acid 6-phosphate (R12755, EC 2.7.1.170). Catalysed by anhydro-N-acetylmuramic acid kinase: AXW84_17760.
  dTDP-4-oxo-6-deoxy-D-glucose <=> dTDP-4-amino-4,6-dideoxy-D-galactose. dTDP-4-amino-4,6-dideoxy-D-galactose + 2-Oxoglutarate <=> dTDP-4-oxo-6-deoxy-D-glucose + L-Glutamate (R04438, EC 2.6.1.59). Catalysed by dTDP-4-amino-4,6-dideoxygalactose transaminase: AXW84_04505.
  Prephenate <=> 3-(4-Hydroxyphenyl)pyruvate. Prephenate + NAD+ <=> 3-(4-Hydroxyphenyl)pyruvate + CO2 + NADH + H+ (R01728, EC 1.3.1.12). Catalysed by prephenate dehydrogenase: AXW84_22695.
  Succinate semialdehyde <=> Succinate. Succinate semialdehyde + NAD+ + H2O <=> Succinate + NADH + H+ (R00713, EC 1.2.1.16). Catalysed by succinate-semialdehyde dehydrogenase / glutarate-semialdehyde dehydrogenase: AXW84_10060, AXW84_11510.
  Succinate semialdehyde <=> Succinate. Succinate semialdehyde + NADP+ + H2O <=> Succinate + NADPH + H+ (R00714, EC 1.2.1.16, 1.2.1.79). Catalysed by succinate-semialdehyde dehydrogenase / glutarate-semialdehyde dehydrogenase: AXW84_10060, AXW84_11510.
  alpha-D-Glucose 6-phosphate <=> D-Glucose 1-phosphate. D-Glucose 1-phosphate <=> alpha-D-Glucose 6-phosphate (R00959, EC 5.4.2.2). Catalysed by phosphoglucomutase: AXW84_11445, AXW84_13755.
  L-Arogenate <=> L-Phenylalanine. L-Arogenate <=> L-Phenylalanine + H2O + CO2 (R00691, EC 4.2.1.51). Catalysed by prephenate dehydratase: AXW84_22705.
  N-Acetyl-D-mannosamine <=> N-Acetylneuraminate. N-Acetylneuraminate + Orthophosphate <=> N-Acetyl-D-mannosamine + Phosphoenolpyruvate + H2O (R01804, EC 2.5.1.56). Catalysed by N-acetylneuraminate synthase: AXW84_01635.
  L-Glutamate 5-semialdehyde <=> L-Glutamate. L-Glutamate 5-semialdehyde + NADP+ + H2O <=> L-Glutamate + NADPH + H+ (R13148, EC 1.2.1.88). Catalysed by 1-pyrroline-5-carboxylate dehydrogenase: AXW84_03050.
  GDP-4-dehydro-6-deoxy-D-mannose <=> GDP-L-fucose. GDP-L-fucose + NADP+ <=> GDP-4-dehydro-6-deoxy-D-mannose + NADPH + H+ (R05692, EC 1.1.1.271). Catalysed by GDP-L-fucose synthase: AXW84_04420.
  Hexadecanoic acid <=> Palmitoyl-CoA. ATP + Hexadecanoic acid + CoA <=> AMP + Palmitoyl-CoA + Diphosphate (R01280, EC 6.2.1.3). Catalysed by long-chain-fatty-acid---CoA ligase: AXW84_02570.
  Ubiquinone + NADH + H+ => Ubiquinol + NAD+. Ubiquinone + NADH + H+ + 4 H+ <=> Ubiquinol + NAD+ + 4 H+ (R11945, EC 7.1.1.2). Catalysed by NADH-quinone oxidoreductase subunit A: AXW84_03040; NADH-quinone oxidoreductase subunit B: AXW84_03035; NADH-quinone oxidoreductase subunit C: AXW84_03030; NADH-quinone oxidoreductase subunit D: AXW84_03025; NADH-quinone oxidoreductase subunit E: AXW84_03020; NADH-quinone oxidoreductase subunit F: AXW84_03010; NADH-quinone oxidoreductase subunit G: AXW84_03005; NADH-quinone oxidoreductase subunit H: AXW84_03000; NADH-quinone oxidoreductase subunit I: AXW84_02995; NADH-quinone oxidoreductase subunit J: AXW84_02990; NADH-quinone oxidoreductase subunit K: AXW84_03350; NADH-quinone oxidoreductase subunit L: AXW84_03355; NADH-quinone oxidoreductase subunit M: AXW84_03230; NADH-quinone oxidoreductase subunit N: AXW84_03225.
  D-Ribose 5-phosphate <=> 5-Phospho-alpha-D-ribose 1-diphosphate. ATP + D-Ribose 5-phosphate <=> AMP + 5-Phospho-alpha-D-ribose 1-diphosphate (R01049, EC 2.7.6.1). Catalysed by ribose-phosphate pyrophosphokinase: AXW84_03940.
  Plastoquinol + Oxidized plastocyanin => Plastoquinone + Reduced plastocyanin. Plastoquinol + 2 Oxidized plastocyanin + 2 H+ <=> Plastoquinone + 2 Reduced plastocyanin + 4 H+ (R03817, EC 7.1.1.6). Catalysed by cytochrome b6-f complex iron-sulfur subunit: AXW84_08280.
  2-Oxoadipate <=> Glutaryl-CoA. 2-Oxoadipate + CoA + NAD+ <=> Glutaryl-CoA + CO2 + NADH + H+ (R01933, EC 1.2.1.-). Catalysed by dihydrolipoyl dehydrogenase: AXW84_01595, AXW84_05650; 2-oxoglutarate dehydrogenase E2 component (dihydrolipoamide succinyltransferase): AXW84_01585, AXW84_08715.
  Malonyl-[acyl-carrier protein] + Hexadecanoyl-[acp] <=> 3-Oxostearoyl-[acp]. Hexadecanoyl-[acp] + Malonyl-[acyl-carrier protein] <=> 3-Oxostearoyl-[acp] + Acyl-carrier protein + CO2 (R07762, EC 2.3.1.179). Catalysed by 3-oxoacyl-[acyl-carrier-protein] synthase II: AXW84_04090.
  3-Oxostearoyl-[acp] <=> (3R)-3-Hydroxyoctadecanoyl-[acyl-carrier protein]. 3-Oxostearoyl-[acp] + NADPH + H+ <=> (3R)-3-Hydroxyoctadecanoyl-[acyl-carrier protein] + NADP+ (R07763, EC 1.1.1.100). Catalysed by 3-oxoacyl-[acyl-carrier protein] reductase: AXW84_05630, AXW84_18640.
  (2E)-Octadecenoyl-[acp] <=> Octadecanoyl-[acyl-carrier protein]. (2E)-Octadecenoyl-[acp] + NADH + H+ <=> Octadecanoyl-[acyl-carrier protein] + NAD+ (R07765, EC 1.3.1.9). Catalysed by enoyl-[acyl-carrier protein] reductase I: AXW84_04900.
  Links beta-Carotene and Zeaxanthin. beta-Carotene + 4 Reduced ferredoxin + 2 H+ + 2 Oxygen <=> Zeaxanthin + 4 Oxidized ferredoxin + 2 H2O (R09747, EC 1.14.15.24). Catalysed by beta-carotene 3-hydroxylase: AXW84_06225.
  Zeaxanthin <=> Adonixanthin. Zeaxanthin + 2 Reduced acceptor + 2 Oxygen <=> Adonixanthin + 2 Acceptor + 3 H2O (R07571, EC 1.14.99.64). Catalysed by beta-carotene/zeaxanthin 4-ketolase: AXW84_06265.
  Adonixanthin <=> Astaxanthin. Adonixanthin + 2 Reduced acceptor + 2 Oxygen <=> Astaxanthin + 2 Acceptor + 3 H2O (R07573, EC 1.14.99.64). Catalysed by beta-carotene/zeaxanthin 4-ketolase: AXW84_06265.
  CoA <=> Acyl-carrier protein. CoA + Apo-[acyl-carrier protein] <=> Adenosine 3',5'-bisphosphate + Acyl-carrier protein (R01625, EC 2.7.8.-). Catalysed by 4'-phosphopantetheinyl transferase: AXW84_06850, AXW84_16385.
  Acyl-carrier protein <=> Pantetheine 4'-phosphate. Acyl-carrier protein + H2O <=> Pantetheine 4'-phosphate + Apo-[acyl-carrier protein] (R01623, EC 3.1.4.14). Catalysed by acyl carrier protein phosphodiesterase: AXW84_09930.
  Hexadecanoyl-[acp] <=> Hexadecenoyl-[acyl-carrier protein]. Hexadecanoyl-[acp] + 2 Reduced ferredoxin + Oxygen + 2 H+ <=> Hexadecenoyl-[acyl-carrier protein] + 2 Oxidized ferredoxin + 2 H2O (R08161, EC 1.14.19.2). Catalysed by acyl-[acyl-carrier protein] desaturase: AXW84_08480.
  Acetoacetyl-CoA <=> Acetoacetate. Succinyl-CoA + Acetoacetate <=> Succinate + Acetoacetyl-CoA (R00410, EC 2.8.3.5). Catalysed by 3-oxoacid CoA-transferase subunit A: AXW84_15670; 3-oxoacid CoA-transferase subunit B: AXW84_15680.
  Acetoacetyl-CoA <=> (S)-3-Hydroxybutanoyl-CoA. (S)-3-Hydroxybutanoyl-CoA + NADP+ <=> Acetoacetyl-CoA + NADPH + H+ (R01976, EC 1.1.1.157). Catalysed by 3-hydroxybutyryl-CoA dehydrogenase: AXW84_08345, AXW84_14015.
  Propanoyl-CoA <=> 2-Methylacetoacetyl-CoA. Propanoyl-CoA + Acetyl-CoA <=> CoA + 2-Methylacetoacetyl-CoA (R00927, EC 2.3.1.16). Catalysed by acetyl-CoA acyltransferase: AXW84_02585.
  2,5-Dichloro-4-oxohex-2-enedioate <=> 2,5-Dichloro-carboxymethylenebut-2-en-4-olide. 2,5-Dichloro-carboxymethylenebut-2-en-4-olide + H2O <=> 2,5-Dichloro-4-oxohex-2-enedioate (R06835, EC 3.1.1.45). Catalysed by carboxymethylenebutenolidase: AXW84_11945.
  Fumarate <=> L-Aspartate. L-Aspartate <=> Fumarate + Ammonia (R00490, EC 4.3.1.1). Catalysed by aspartate ammonia-lyase: aspA (AXW84_09250).
  L-Glutamate <=> L-Glutamine. L-Glutamine + H2O <=> L-Glutamate + Ammonia (R00256, EC 3.5.1.2, 6.3.5.5). Catalysed by carbamoyl-phosphate synthase large subunit: AXW84_07145; carbamoyl-phosphate synthase small subunit: AXW84_07150; phosphoribosylformylglycinamidine synthase subunit PurQ / glutaminase: AXW84_02155.
  2-Oxoglutaramate <=> 2-Oxoglutarate. 2-Oxoglutaramate + H2O <=> 2-Oxoglutarate + Ammonia (R00269, EC 3.5.1.3). Catalysed by omega-amidase: AXW84_01960.
  L-Glutamate <=> D-Glutamate (R00260, EC 5.1.1.3). Catalysed by glutamate racemase: AXW84_13645.
  2-Oxoglutarate <=> L-Glutamate. 2 L-Glutamate + NADP+ <=> L-Glutamine + 2-Oxoglutarate + NADPH + H+ (R00114, EC 1.4.1.13). Catalysed by glutamate synthase (NADPH) large chain: AXW84_22610; glutamate synthase (NADPH) small chain: gltD.
  L-Glutamate <=> (S)-1-Pyrroline-5-carboxylate. (S)-1-Pyrroline-5-carboxylate + NAD+ + 2 H2O <=> L-Glutamate + NADH + H+ (R00707, EC 1.2.1.88). Catalysed by 1-pyrroline-5-carboxylate dehydrogenase: AXW84_03050.
  2-Oxoglutarate <=> L-Glutamate. L-Glutamate + NAD+ + H2O <=> 2-Oxoglutarate + Ammonia + NADH + H+ (R00243, EC 1.4.1.3). Catalysed by glutamate dehydrogenase (NAD(P)+): AXW84_20650.
  (4R)-4-Hydroxy-2-oxoglutarate <=> L-erythro-4-Hydroxyglutamate. L-erythro-4-Hydroxyglutamate + 2-Oxoglutarate <=> (4R)-4-Hydroxy-2-oxoglutarate + L-Glutamate (R05052, EC 2.6.1.1). Catalysed by aspartate aminotransferase: AXW84_03490, AXW84_05550, AXW84_08790.
  L-erythro-4-Hydroxyglutamate <=> L-1-Pyrroline-3-hydroxy-5-carboxylate. L-1-Pyrroline-3-hydroxy-5-carboxylate + NAD+ + 2 H2O <=> L-erythro-4-Hydroxyglutamate + NADH + H+ (R04444, EC 1.2.1.88). Catalysed by 1-pyrroline-5-carboxylate dehydrogenase: AXW84_03050.
  L-erythro-4-Hydroxyglutamate <=> L-1-Pyrroline-3-hydroxy-5-carboxylate. L-1-Pyrroline-3-hydroxy-5-carboxylate + NADP+ + 2 H2O <=> L-erythro-4-Hydroxyglutamate + NADPH + H+ (R04445, EC 1.2.1.88). Catalysed by 1-pyrroline-5-carboxylate dehydrogenase: AXW84_03050.
  L-erythro-4-Hydroxyglutamate <=> L-4-Hydroxyglutamate semialdehyde. L-erythro-4-Hydroxyglutamate + NADH + H+ <=> L-4-Hydroxyglutamate semialdehyde + NAD+ + H2O (R05051, EC 1.2.1.88). Catalysed by 1-pyrroline-5-carboxylate dehydrogenase: AXW84_03050.
  Hydroxypyruvate <=> 2-Hydroxy-3-oxopropanoate (R01394, EC 5.3.1.22). Catalysed by hydroxypyruvate isomerase: AXW84_12410.
  Glycine <=> L-2-Amino-3-oxobutanoic acid. Acetyl-CoA + Glycine <=> CoA + L-2-Amino-3-oxobutanoic acid (R00371, EC 2.3.1.29). Catalysed by glycine C-acetyltransferase: AXW84_01095, AXW84_09435.
  Glycine <=> L-Threonine. L-Threonine <=> Glycine + Acetaldehyde (R00751, EC 4.1.2.48). Catalysed by threonine aldolase: AXW84_14165.
  Acetate <=> Acetyl adenylate. ATP + Acetate <=> Diphosphate + Acetyl adenylate (R00316, EC 6.2.1.1). Catalysed by acetyl-CoA synthetase: AXW84_08885.
  Acetyl adenylate <=> Acetyl-CoA. Acetyl adenylate + CoA <=> AMP + Acetyl-CoA (R00236, EC 6.2.1.1). Catalysed by acetyl-CoA synthetase: AXW84_08885.
  Acetaldehyde <=> Acetate. Acetaldehyde + NAD+ + H2O <=> Acetate + NADH + H+ (R00710, EC 1.2.1.3). Catalysed by aldehyde dehydrogenase (NAD+): AXW84_02050.
  Acetaldehyde <=> Acetate. Acetaldehyde + NADP+ + H2O <=> Acetate + NADPH + H+ (R00711, EC 1.2.1.-). Catalysed by aldehyde dehydrogenase: AXW84_03780.
  alpha-D-Ribose 1,2-cyclic phosphate 5-phosphate <=> D-Ribose 1,5-bisphosphate. alpha-D-Ribose 1,2-cyclic phosphate 5-phosphate + H2O <=> D-Ribose 1,5-bisphosphate (R10205, EC 3.1.4.55). Catalysed by phosphoribosyl 1,2-cyclic phosphate phosphodiesterase: AXW84_13255.
  Pyruvate <=> Acetyl-CoA. Pyruvate + CoA + NAD+ <=> Acetyl-CoA + CO2 + NADH + H+ (R00209, EC 1.2.1.104). Catalysed by pyruvate dehydrogenase E1 component subunit alpha: AXW84_21070; pyruvate dehydrogenase E1 component subunit beta: AXW84_10675; dihydrolipoyl dehydrogenase: AXW84_01595, AXW84_05650; pyruvate dehydrogenase E2 component (dihydrolipoyllysine-residue acetyltransferase): AXW84_14390.
  Pyruvate <=> (R)-Lactate. (R)-Lactate + NAD+ <=> Pyruvate + NADH + H+ (R00704, EC 1.1.1.28). Catalysed by D-lactate dehydrogenase: AXW84_11665.
  Pyruvate <=> L-Cysteine. L-Cysteine + H2O <=> Hydrogen sulfide + Pyruvate + Ammonia (R00782, EC 4.4.1.1). Catalysed by cystathionine gamma-lyase: AXW84_16845.
  L-Cystine <=> Thiocysteine. L-Cystine + H2O <=> Pyruvate + Ammonia + Thiocysteine (R02408, EC 4.4.1.1). Catalysed by cystathionine gamma-lyase: AXW84_16845.
  L-Cysteate <=> 3-Sulfopyruvate. L-Cysteate + 2-Oxoglutarate <=> 3-Sulfopyruvate + L-Glutamate (R02433, EC 2.6.1.1). Catalysed by aspartate aminotransferase: AXW84_03490, AXW84_05550, AXW84_08790.
  Pyruvate <=> Acetate. Pyruvate + Ubiquinone + H2O <=> Acetate + Ubiquinol + CO2 (R03145, EC 1.2.5.1). Catalysed by pyruvate dehydrogenase (quinone): AXW84_16400, AXW84_20200.
  3-Sulfinylpyruvate <=> 3-Sulfino-L-alanine. 3-Sulfino-L-alanine + 2-Oxoglutarate <=> 3-Sulfinylpyruvate + L-Glutamate (R02619, EC 2.6.1.1). Catalysed by aspartate aminotransferase: AXW84_03490, AXW84_05550, AXW84_08790.
  L-Cysteine + [Enzyme]-cysteine <=> [Enzyme]-S-sulfanylcysteine. [Enzyme]-cysteine + L-Cysteine <=> [Enzyme]-S-sulfanylcysteine + L-Alanine (R07460, EC 2.8.1.7). Catalysed by cysteine desulfurase: AXW84_02505, AXW84_13615.
  Mercaptopyruvate <=> L-Cysteine. L-Cysteine + 2-Oxoglutarate <=> Mercaptopyruvate + Glutamate (R00896, EC 2.6.1.1). Catalysed by aspartate aminotransferase: AXW84_03490, AXW84_05550, AXW84_08790.
  Phosphoenolpyruvate <=> Pyruvate. Nucleoside triphosphate + Pyruvate <=> NDP + Phosphoenolpyruvate (R02320, EC 2.7.1.40). Catalysed by pyruvate kinase: AXW84_04075.
  L-Threonine O-3-phosphate <=> D-1-Aminopropan-2-ol O-phosphate. L-Threonine O-3-phosphate <=> D-1-Aminopropan-2-ol O-phosphate + CO2 (R06530, EC 4.1.1.81). Catalysed by threonine-phosphate decarboxylase: AXW84_07460.
  2-Oxoglutarate <=> Succinyl-CoA. 2-Oxoglutarate + CoA + NAD+ <=> Succinyl-CoA + CO2 + NADH + H+ (R08549, EC 1.2.1.105). Catalysed by 2-oxoglutarate dehydrogenase E1 component: AXW84_01580; dihydrolipoyl dehydrogenase: AXW84_01595, AXW84_05650; 2-oxoglutarate dehydrogenase E2 component (dihydrolipoamide succinyltransferase): AXW84_01585, AXW84_08715.
  D-Glutamate <=> D-Glutamine. D-Glutamine + H2O <=> D-Glutamate + Ammonia (R01579, EC 3.5.1.2). Catalysed by phosphoribosylformylglycinamidine synthase subunit PurQ / glutaminase: AXW84_02155.
  2-Hydroxy-6-oxoocta-2,4,7-trienoate <=> 3-Vinylcatechol. 3-Vinylcatechol + Oxygen <=> 2-Hydroxy-6-oxoocta-2,4,7-trienoate (R05404, EC 1.13.11.2). Catalysed by catechol 2,3-dioxygenase: AXW84_08185.
  2-Methylprop-2-enoyl-CoA <=> (S)-3-Hydroxyisobutyryl-CoA. 2-Methylprop-2-enoyl-CoA + H2O <=> (S)-3-Hydroxyisobutyryl-CoA (R04224, EC 4.2.1.17). Catalysed by enoyl-CoA hydratase: AXW84_08560.
  (S)-Methylmalonate semialdehyde <=> Methylmalonate. (S)-Methylmalonate semialdehyde + NAD+ + H2O <=> Methylmalonate + NADH + H+ (R03869, EC 1.2.1.3). Catalysed by aldehyde dehydrogenase (NAD+): AXW84_02050.
  Phenylpyruvate <=> 2-Hydroxyphenylacetate. Phenylpyruvate + Oxygen <=> 2-Hydroxyphenylacetate + CO2 (R01372, EC 1.13.11.27). Catalysed by 4-hydroxyphenylpyruvate dioxygenase: AXW84_08395.
  2-Phenylacetamide <=> Phenylacetic acid. 2-Phenylacetamide + H2O <=> Phenylacetic acid + Ammonia (R02540, EC 3.5.1.4). Catalysed by amidase: AXW84_15485, AXW84_17505.
  L-Phenylalanine <=> 2-Phenylacetamide. L-Phenylalanine + Oxygen <=> 2-Phenylacetamide + CO2 (R00698, EC 1.11.1.21). Catalysed by catalase-peroxidase: AXW84_03935, AXW84_11915.
  L-Phenylalanine <=> L-Tyrosine. Tetrahydrobiopterin + L-Phenylalanine + Oxygen <=> Dihydrobiopterin + L-Tyrosine + H2O (R01795, EC 1.14.16.1). Catalysed by phenylalanine-4-hydroxylase: AXW84_12290.
  Mandelonitrile <=> Prunasin. Prunasin + H2O <=> Mandelonitrile + D-Glucose (R02558, EC 3.2.1.21). Catalysed by beta-glucosidase: AXW84_01730, AXW84_06645, AXW84_08775, AXW84_08785, AXW84_20300; beta-glucosidase: AXW84_11950.
  Prunasin <=> Amygdalin. Prunasin + D-Glucose <=> Amygdalin + H2O (R02985, EC 3.2.1.21). Catalysed by beta-glucosidase: AXW84_01730, AXW84_06645, AXW84_08775, AXW84_08785, AXW84_20300; beta-glucosidase: AXW84_11950.
  Isoquercitrin <=> Rutin. Rutin + H2O <=> Isoquercitrin + beta-L-Rhamnose (R13063, EC 3.2.1.40). Catalysed by alpha-L-rhamnosidase: AXW84_01260, AXW84_01265.
  Quercetin <=> Isoquercitrin. Isoquercitrin + H2O <=> Quercetin + beta-D-Glucose (R13065, EC 3.2.1.21). Catalysed by beta-glucosidase: AXW84_01730, AXW84_06645, AXW84_08775, AXW84_08785, AXW84_20300; beta-glucosidase: AXW84_11950.
  4-Coumaryl alcohol <=> p-Hydroxyphenyl lignin (R04007, EC 1.11.1.21). Catalysed by catalase-peroxidase: AXW84_03935, AXW84_11915.
  Coniferyl alcohol <=> Guaiacyl lignin (R02596, EC 1.11.1.21). Catalysed by catalase-peroxidase: AXW84_03935, AXW84_11915.
  Sinapyl alcohol <=> Syringyl lignin (R03919, EC 1.11.1.21). Catalysed by catalase-peroxidase: AXW84_03935, AXW84_11915.
  Itaconate <=> Itaconyl-CoA. ATP + Itaconate + CoA <=> ADP + Orthophosphate + Itaconyl-CoA (R02404, EC 6.2.1.5). Catalysed by succinyl-CoA synthetase alpha subunit: AXW84_03625; succinyl-CoA synthetase beta subunit: sucC.
  D-Ribulose 5-phosphate <=> D-Ribulose. ATP + D-Ribulose <=> ADP + D-Ribulose 5-phosphate (R01526, EC 2.7.1.16). Catalysed by L-ribulokinase: AXW84_10340.
  GTP <=> Guanosine 3'-diphosphate 5'-triphosphate. ATP + GTP <=> AMP + Guanosine 3'-diphosphate 5'-triphosphate (R00429, EC 2.7.6.5). Catalysed by GTP diphosphokinase / guanosine-3',5'-bis(diphosphate) 3'-diphosphatase: AXW84_14975.
  Guanosine 3'-diphosphate 5'-triphosphate <=> Guanosine 3',5'-bis(diphosphate). Guanosine 3'-diphosphate 5'-triphosphate + H2O <=> Guanosine 3',5'-bis(diphosphate) + Orthophosphate (R03409, EC 3.6.1.11, 3.6.1.40). Catalysed by exopolyphosphatase / guanosine-5'-triphosphate,3'-diphosphate pyrophosphatase: AXW84_17690.
  Guanosine 3',5'-bis(diphosphate) <=> GDP. Guanosine 3',5'-bis(diphosphate) + H2O <=> GDP + Diphosphate (R00336, EC 3.1.7.2). Catalysed by GTP diphosphokinase / guanosine-3',5'-bis(diphosphate) 3'-diphosphatase: AXW84_14975.
  GDP <=> GTP. GTP + Pyruvate <=> GDP + Phosphoenolpyruvate (R00430, EC 2.7.1.40). Catalysed by pyruvate kinase: AXW84_04075.
  GTP <=> 3',5'-Cyclic GMP. GTP <=> 3',5'-Cyclic GMP + Diphosphate (R00434, EC 4.6.1.1). Catalysed by adenylate cyclase: AXW84_07230, AXW84_18565.
  Guanine <=> GMP. GMP + Diphosphate <=> Guanine + 5-Phospho-alpha-D-ribose 1-diphosphate (R01229, EC 2.4.2.8). Catalysed by hypoxanthine phosphoribosyltransferase: AXW84_04550.
  Xanthine <=> Xanthosine 5'-phosphate. Xanthosine 5'-phosphate + Diphosphate <=> Xanthine + 5-Phospho-alpha-D-ribose 1-diphosphate (R02142, EC 2.4.2.8). Catalysed by hypoxanthine phosphoribosyltransferase: AXW84_04550.
  Xanthosine 5'-phosphate <=> Xanthosine. Xanthosine 5'-phosphate + H2O <=> Xanthosine + Orthophosphate (R02719, EC 3.1.3.5). Catalysed by 5'-nucleotidase: AXW84_04670, AXW84_16240.
  Xanthosine <=> Xanthine. Xanthosine + Orthophosphate <=> Xanthine + alpha-D-Ribose 1-phosphate (R02297, EC 2.4.2.1). Catalysed by purine-nucleoside phosphorylase: AXW84_05690.
  dGTP <=> dGMP. dGTP + H2O <=> dGMP + Diphosphate (R01855, EC 3.6.1.-). Catalysed by XTP/dITP diphosphohydrolase: AXW84_17135.
  dGTP <=> Deoxyguanosine. dGTP + H2O <=> Deoxyguanosine + Triphosphate (R01856, EC 3.1.5.1). Catalysed by dGTPase: AXW84_10870.
  Deoxyguanosine <=> dGMP. dGMP + H2O <=> Deoxyguanosine + Orthophosphate (R01968, EC 3.1.3.5). Catalysed by 5'-nucleotidase: AXW84_04670, AXW84_16240.
  Deoxyguanosine <=> Guanine. Deoxyguanosine + Orthophosphate <=> Guanine + 2-Deoxy-D-ribose 1-phosphate (R01969, EC 2.4.2.1). Catalysed by purine-nucleoside phosphorylase: AXW84_05690.
  Dihydrofolate <=> Folate. Dihydrofolate + NAD+ <=> Folate + NADH + H+ (R02235, EC 1.5.1.3). Catalysed by dihydrofolate reductase: AXW84_13570.
  Folate <=> Tetrahydrofolate. Tetrahydrofolate + 2 NAD+ <=> Folate + 2 NADH + 2 H+ (R00937, EC 1.5.1.3). Catalysed by dihydrofolate reductase: AXW84_13570.
  Tetrahydrofolate <=> 10-Formyltetrahydrofolate. 10-Formyltetrahydrofolate + H2O <=> Formate + Tetrahydrofolate (R00944, EC 3.5.1.10). Catalysed by formyltetrahydrofolate deformylase: AXW84_13935.
  Folinic acid <=> 5,10-Methenyltetrahydrofolate. ATP + Folinic acid + H+ <=> ADP + Orthophosphate + 5,10-Methenyltetrahydrofolate (R02301, EC 6.3.3.2). Catalysed by 5-formyltetrahydrofolate cyclo-ligase: AXW84_01365.
